One subsystem of AGORA2 Salmonella enterica subsp enterica serovar Enteritidis str CDC 2010K 1558, a genome-scale metabolic model of Salmonella enterica subsp enterica serovar Enteritidis str CDC 2010K 1558, version 2.01: 18 reactions and 24 genes.

reaction | equation | compartment | EC | gene rule | PMID
aspartate kinase, irreversible | L-aspartate + ATP -> 4-Phospho-L-aspartate + ADP | cytosol | - | 885380.3.3543.peg or 885380.3.3983.peg or 885380.3.422.peg | -
aspartate-semialdehyde dehydrogenase | L-Aspartate 4-semialdehyde + NADP+ + phosphate <-> 4-Phospho-L-aspartate + H+ + NADPH | cytosol | 1.2.1.11 | 885380.3.783_2.peg | -
Choline sulfate sulfohydrolase | Choline sulfate + H2O -> Choline + H+ + sulfate | cytosol | 3.1.6.6 | SEEE1558_RS32625 | -
homoserine dehydrogenase (NADH) | L-homoserine + NAD+ <-> L-Aspartate 4-semialdehyde + H+ + NADH | cytosol | 1.1.1.3 | 885380.3.3983_1.peg or 885380.3.422_1.peg | -
homoserine dehydrogenase (NADPH) | L-homoserine + NADP+ <-> L-Aspartate 4-semialdehyde + H+ + NADPH | cytosol | 1.1.1.3 | 885380.3.3983.peg or 885380.3.422.peg | -
homoserine kinase | ATP + L-homoserine -> ADP + H+ + O-phosphonato-L-homoserine(2-) | cytosol | 2.7.1.39 | 885380.3.3984_6.peg | -
Threonine Synthase | H2O + O-phosphonato-L-homoserine(2-) -> phosphate + L-threonine | cytosol | 4.2.3.1 | 885380.3.3985.peg | -
Threonine aldolase | L-threonine -> Acetaldehyde + Glycine | cytosol | - | 885380.3.215.peg | -
glycine-cleavage complex | Glycine + H+ + Lipoylprotein -> S-Aminomethyldihydrolipoylprotein + CO2 | cytosol | 1.4.4.2 | SEEE1558_RS44950 | -
glycine cleavage complex | S-Aminomethyldihydrolipoylprotein + 5,6,7,8-Tetrahydrofolate -> Dihydrolipolprotein + 5,10-Methylenetetrahydrofolate + Ammonium | cytosol | 2.1.2.10 | SEEE1558_RS44955 and SEEE1558_RS44960 | -
glycine-cleavage complex | Dihydrolipolprotein + NAD+ -> H+ + Lipoylprotein + NADH | cytosol | 1.8.1.4 | (SEEE1558_RS44955 and SEEE1558_RS44950) or unknown genes and SEEE1558_RS44955) | -
Glycine Hydroxymethyltransferase, Reversible | L-serine + 5,6,7,8-Tetrahydrofolate <-> Glycine + H2O + 5,10-Methylenetetrahydrofolate | cytosol | 2.1.2.1 | 885380.3.1588.peg or 885380.3.417.peg | -
glycine C-acetyltransferase irreversible | Acetyl-CoA + Glycine -> L-2-amino-3-oxobutanoic acid + CoA | cytosol | - | 885380.3.3499_4.peg | -
L-threonine dehydrogenase | NAD+ + L-threonine -> L-2-amino-3-oxobutanoic acid + H+ + NADH | cytosol | 1.1.1.103 | 885380.3.3500.peg | -
L-Threonine Deaminase | L-threonine -> 2-Oxobutanoate + Ammonium | cytosol | 4.3.1.19 | 885380.3.3885_3.peg or 885380.3.4660_2.peg | -
Phosphoserine Transaminase | 3-phosphonatooxypyruvate(3-) + L-glutamate -> 2-Oxoglutarate + O-Phospho-L-serine | cytosol | 2.6.1.52 | 885380.3.1877_2.peg | -
Phosphoserine Phosphatase (L-Serine) | H2O + O-Phospho-L-serine -> phosphate + L-serine | cytosol | 3.1.3.3 | 885380.3.1083_4.peg or 885380.3.3959_4.peg or 885380.3.3960_4.peg | -
d_Serine deaminase | D-serine -> Ammonium + Pyruvate | cytosol | 4.3.1.18 | SEEE1558_RS40000 | -

Genes: 885380.3.783_2.peg, 885380.3.3543.peg, 885380.3.3983.peg, 885380.3.422.peg, SEEE1558_RS32625, SEEE1558_RS44950, SEEE1558_RS44955, SEEE1558_RS44960, 885380.3.1588.peg, 885380.3.417.peg, 885380.3.3499_4.peg, 885380.3.3983_1.peg, 885380.3.422_1.peg, 885380.3.3984_6.peg, 885380.3.1877_2.peg, 885380.3.1083_4.peg, 885380.3.3959_4.peg, 885380.3.3960_4.peg, SEEE1558_RS40000, 885380.3.215.peg, 885380.3.3500.peg, 885380.3.3885_3.peg, 885380.3.4660_2.peg, 885380.3.3985.peg

Subsystem: Glycine, serine, alanine, and threonine metabolism